Streptomycin biosynthesis in Lacticaseibacillus paracasei subsp. paracasei
Subsystem of Lactobacillus paracasei subsp. paracasei CNCM I-4649 (Tjmoutinho/Lactobacillus), a genome-scale metabolic model of Lacticaseibacillus paracasei subsp. paracasei. It holds 7 reactions and 7 genes.
The model file names no subsystems; reactions are grouped by the subsystem or pathway that their identifiers have in BiGG, VMH, KEGG or MetaCyc, so a group may be only a fragment of its pathway.

- Glucose-1-phosphate + TTP <-> PPi + dTDPglucose in the cytosol. dTTP:alpha-D-glucose-1-phosphate thymidylyltransferase (EC 2.7.7.24), encoded by 1256211_._3_._peg_._2298.
- dTDPglucose -> H2O + dTDP-4-oxo-6-deoxy-D-glucose in the cytosol. dTDPglucose 4,6-hydro-lyase (EC 4.2.1.46), encoded by 1256211_._3_._peg_._2296.
- dTDP-4-oxo-6-deoxy-D-glucose <-> dTDP-4-oxo-L-rhamnose in the cytosol. dTDP-4-dehydro-6-deoxy-D-glucose 3,5-epimerase (EC 5.1.3.13), encoded by 1256211_._3_._peg_._2297.
- NADP + dTDP-rhamnose <-> NADPH + H+ + dTDP-4-oxo-L-rhamnose in the cytosol. dTDP-6-deoxy-L-mannose:NADP+ 4-oxidoreductase (EC 1.1.1.133), encoded by 1256211_._3_._peg_._2295 or 1256211_._3_._peg_._2295.
- H2O + Inositol 3-phosphate -> Phosphate + L-Inositol in the cytosol. 1D-myo-Inositol 3-phosphate phosphohydrolase (EC 3.1.3.25), encoded by 1256211_._3_._peg_._2760.
- ATP + Streptomycin <-> ADP + Streptomycin 6-phosphate in the cytosol. ATP:streptomycin 6-phosphotransferase (EC 2.7.1.72), encoded by 1256211_._3_._peg_._2570.
- ATP + D-Glucose <-> ADP + H+ + D-glucose-6-phosphate in the cytosol. ATP:D-glucose 6-phosphotransferase (EC 2.7.1.1, 2.7.1.2), encoded by 1256211_._3_._peg_._679.